Glutamate and glutamine metabolism in an organism or community that the file does not name
Subsystem of Genome-scale metabolic model of Aspergillus oryzae (rpazuki/Organisms-Of-Interest), a genome-scale metabolic model of an organism or community that the file does not name. It holds 35 reactions and 30 genes.

1. Succinate-semialdehyde dehydrogenase, EC 1.2.1.16
   H2O + NAD(+) + succinate semialdehyde -> NADH + succinate  (cytosol)
   Genes: AO090009000135

2. Succinate-semialdehyde dehydrogenase, EC 1.2.1.16
   H2O + NAD(+) + succinate semialdehyde -> NADH + succinate  (cytosol)
   Genes: AO090023000754

3. Succinate-semialdehyde dehydrogenase, EC 1.2.1.16
   H2O + NAD(+) + succinate semialdehyde -> NADH + succinate  (cytosol)
   Genes: AO090005001383

4. Succinate-semialdehyde dehydrogenase, EC 1.2.1.16
   H2O + NAD(+) + succinate semialdehyde -> NADH + succinate  (cytosol)
   Genes: AO090020000216

5. Glutaminyl-tRNA synthetase, EC 6.1.1.18
   ATP + L-glutamine + transfer RNA -> AMP + L-glutaminyl-tRNA(Gln) + diphosphate  (mitochondrion)
   Genes: AO090003000698

6. Glutamate decarboxylase, EC 4.1.1.15
   L-glutamate -> CO2 + gamma-aminobutyrate  (cytosol)
   Genes: AO090103000342

7. Glutamate decarboxylase, EC 4.1.1.15
   L-glutamate -> CO2 + gamma-aminobutyrate  (cytosol)
   Genes: AO090005000539

8. Glutamate decarboxylase, EC 4.1.1.15
   L-glutamate -> CO2 + gamma-aminobutyrate  (cytosol)
   Genes: AO090003000666

9. Glutamate decarboxylase, EC 4.1.1.15
   L-glutamate -> CO2 + gamma-aminobutyrate  (cytosol)
   Genes: AO090005000704

10. Succinate-semialdehyde dehydrogenase, EC 1.2.1.16
   succinate semialdehyde + NADP(+) -> NADPH + succinate  (cytosol)
   Genes: AO090009000135

11. Succinate-semialdehyde dehydrogenase, EC 1.2.1.16
   succinate semialdehyde + NADP(+) -> NADPH + succinate  (cytosol)
   Genes: AO090023000754

12. Succinate-semialdehyde dehydrogenase, EC 1.2.1.16
   succinate semialdehyde + NADP(+) -> NADPH + succinate  (cytosol)
   Genes: AO090005001383

13. Succinate-semialdehyde dehydrogenase, EC 1.2.1.16
   succinate semialdehyde + NADP(+) -> NADPH + succinate  (cytosol)
   Genes: AO090020000216

14. NADPH-dependent glutamate synthase, EC 1.4.1.13
   2-oxoglutarate + L-glutamine + NADPH -> 2 L-glutamate + NADP(+)  (cytosol)
   Genes: AO090012000988

15. NAD-dependent glutamate dehydrogenase, EC 1.4.1.2
   L-glutamate + NAD(+) <-> 2-oxoglutarate + NADH + NH3  (cytosol)
   Genes: AO090001000717

16. Glutamate dehydrogenase, EC 1.4.1.4
   L-glutamate + H2O + NADP(+) <-> 2-oxoglutarate + NADPH + NH3  (cytosol)
   Genes: AO090023000923

17. Glutamate dehydrogenase, EC 1.4.1.4
   L-glutamate + H2O + NADP(+) <-> 2-oxoglutarate + NADPH + NH3  (cytosol)
   Genes: AO090023000579

18. Glutamine synthetase, EC 6.3.1.2
   ATP + L-glutamate + NH3 -> ADP + L-glutamine + phosphate  (cytosol)
   Genes: AO090009000269

19. Glutaminase, EC 3.5.1.2
   L-glutamine -> L-glutamate + NH3  (cytosol)
   Genes: AO090020000289

20. Glutamine synthetase, EC 6.3.1.2
   ATP + L-glutamate + NH3 -> ADP + L-glutamine + phosphate  (cytosol)
   Genes: AO090009000558

21. Glutaminase, EC 3.5.1.2
   L-glutamine -> L-glutamate + NH3  (cytosol)
   Genes: AO090003000638

22. Glutamine synthetase, EC 6.3.1.2
   ATP + L-glutamate + NH3 -> ADP + L-glutamine + phosphate  (cytosol)
   Genes: AO090026000090

23. Glutaminase, EC 3.5.1.2
   L-glutamine -> L-glutamate + NH3  (cytosol)
   Genes: AO090001000625

24. Glutamine synthetase, EC 6.3.1.2
   ATP + L-glutamate + NH3 -> ADP + L-glutamine + phosphate  (cytosol)
   Genes: AO090011000308

25. Glutaminase, EC 3.5.1.2
   L-glutamine -> L-glutamate + NH3  (cytosol)
   Genes: AO090001000626

26. Glutamyl-tRNA synthetase, EC 6.1.1.17
   ATP + L-glutamate + transfer RNA -> AMP + L-glutamyl-tRNA(Glu) + diphosphate  (cytosol)
   Genes: AO090102000566

27. Glucosamine-fructose-6-phosphate aminotransferase, EC 2.6.1.16
   beta-D-fructofuranose 6-phosphate + L-glutamine -> D-glucosamine 6-phosphate + L-glutamate  (cytosol)
   Genes: AO090003000003

28. Glucosamine-phosphate N-acetyltransferase, EC 2.3.1.4
   acetyl-CoA + D-glucosamine 6-phosphate <-> CoA + N-acetyl-D-glucosamine 6-phosphate  (cytosol)
   Genes: AO090120000132

29. Glucosamine-phosphate N-acetyltransferase, EC 2.3.1.4
   acetyl-CoA + D-glucosamine 6-phosphate <-> CoA + N-acetyl-D-glucosamine 6-phosphate  (cytosol)
   Genes: AO090023000785

30. N-acetylglucosamine-phosphate mutase, EC 5.4.2.3
   N-acetyl-D-glucosamine 6-phosphate <-> N-acetyl-D-glucosamine 1-phosphate  (cytosol)
   Genes: AO090001000429

31. Glucosamine-fructose-6-phosphate aminotransferase, EC 2.6.1.16
   beta-D-fructofuranose 6-phosphate + L-glutamine -> D-glucosamine 6-phosphate + L-glutamate  (cytosol)
   Genes: AO090003001475

32. Glutaminyl-tRNA synthetase, EC 6.1.1.18
   ATP + L-glutamine + transfer RNA -> AMP + L-glutaminyl-tRNA(Gln) + diphosphate  (cytosol)
   Genes: AO090701000597

33. NAD-dependent glutamate dehydrogenase, EC 1.4.1.2
   L-glutamate + NAD(+) <-> 2-oxoglutarate + NADH + NH3  (mitochondrion)
   Genes: AO090001000717

34. 4-aminobutyrate aminotransferase, EC 2.6.1.19
   2-oxoglutarate + gamma-aminobutyrate -> L-glutamate + succinate semialdehyde  (mitochondrion)
   Genes: AO090701000206

35. Glutamyl-tRNA synthetase, EC 6.1.1.17
   ATP + L-glutamate + transfer RNA -> AMP + L-glutamyl-tRNA(Glu) + diphosphate  (mitochondrion)
   Genes: AO090102000234